L-leucine biosynthesis in an organism or community that the file does not name
Subsystem of Oscillatoria-nigro-viridis (paromita98/RECONSTRUCTION-OF-GENOME-SCALE-METABOLIC-MODEL), a genome-scale metabolic model of an organism or community that the file does not name. It holds 10 reactions and 4 genes.

1. (2R,3S)-3-methylmalate:NAD+ oxidoreductase, EC 1.1.1.85
   NAD + D-erythro-3-Methylmalate → CO2 + NADH + 2-Oxobutyrate  (cytosol)
   Genes: NC_019729_1_1926639_1927700

2. L-Leucine:2-oxoglutarate aminotransferase, EC 2.6.1.42
   2-Oxoglutarate + L-Leucine ⇌ L-Glutamate + 4MOP  (cytosol)
   Genes: NC_019729_1_4622388_4621483

3. L-Valine:2-oxoglutarate aminotransferase, EC 2.6.1.42
   2-Oxoglutarate + L-Valine ⇌ L-Glutamate + 3-Methyl-2-oxobutanoate  (cytosol)
   Genes: NC_019729_1_4622388_4621483

4. L-Isoleucine:2-oxoglutarate aminotransferase, EC 2.6.1.42
   2-Oxoglutarate + L-Isoleucine ⇌ L-Glutamate + 3MOP  (cytosol)
   Genes: NC_019729_1_4622388_4621483

5. acetyl-CoA:3-methyl-2-oxobutanoate C-acetyltransferase (thioester-hydrolysing, carboxymethyl-forming), EC 2.3.3.13, 4.1.3.12
   H2O + Acetyl-CoA + 3-Methyl-2-oxobutanoate → H+ + CoA + 2-Isopropylmalate  (cytosol)
   Genes: NC_019729_1_679584_681116

6. 2-Isopropylmalate hydro-lyase, EC 4.2.1.33
   2-Isopropylmalate ⇌ H2O + 2-Isopropylmaleate  (cytosol)
   Genes: NC_019729_1_3999241_3997928

7. 3-Isopropylmalate hydro-lyase, EC 4.2.1.33
   3-Isopropylmalate ⇌ H2O + 2-Isopropylmaleate  (cytosol)
   Genes: NC_019729_1_3999241_3997928

8. 3-isopropylmalate dehydratase, EC 4.2.1.33
   2-Isopropylmalate ⇌ 3-Isopropylmalate  (cytosol)
   Genes: NC_019729_1_3999241_3997928

9. 3-Isopropylmalate:NAD+ oxidoreductase, EC 1.1.1.85
   NAD + 3-Isopropylmalate ⇌ H+ + NADH + 2-isopropyl-3-oxosuccinate  (cytosol)
   Genes: NC_019729_1_1926639_1927700

10. 3-isopropylmalate dehydrogenase, EC 1.1.1.85
   NAD + 3-Isopropylmalate → CO2 + NADH + 4MOP  (cytosol)
   Genes: NC_019729_1_1926639_1927700